MDA_MB_231_ATCC_Zielinski_2017_core (PhysiCelldFBA/dfba_sbml_models): Glutamate metabolism
Organism: Homo sapiens
4 reactions and 6 genes.
The model file names no subsystems; reactions are grouped by the subsystem or pathway that their identifiers have in BiGG, VMH, KEGG or MetaCyc, so a group may be only a fragment of its pathway.

1. carbamoyl-phosphate synthase (ammonia) (mitochondria, EC 6.3.4.16, 6.3.5.5
   2 ATP + Bicarbonate + Ammonium -> 2 ADP + Carbamoyl phosphate + 2 H+ + Phosphate  (mitochondrion)
   Genes: CPS1 or CPS1

2. glutaminase (mitochondrial), EC 1.4.1.13, 1.4.7.1, 3.5.1.2
   L-Glutamine + H2O -> L-Glutamate + Ammonium  (mitochondrion)
   Genes: GLS or GLS2 or GLS2

3. glutamate dehydrogenase (NADP), mitochondrial, EC 1.4.1.13, 1.4.1.3, 1.4.1.4
   L-Glutamate + H2O + Nicotinamide adenine dinucleotide phosphate -> 2-Oxoglutarate + H+ + Nicotinamide adenine dinucleotide phosphate - reduced + Ammonium  (mitochondrion)
   Genes: GLUD2 or GLUD1

4. 1-pyrroline-5-carboxylate dehydrogenase, mitochondrial, EC 1.2.1.88, 1.5.1.12
   1-Pyrroline-5-carboxylate + 2 H2O + Nicotinamide adenine dinucleotide phosphate -> L-Glutamate + H+ + Nicotinamide adenine dinucleotide phosphate - reduced  (mitochondrion)
   Genes: ALDH4A1 or ALDH4A1

Genes: CPS1, GLUD2, GLUD1, GLS, GLS2, ALDH4A1